# Cardiolipin Biosynthesis CL(i-12:0/a-13:0/i-18:0/22:0) (SMP0589313)

Organism: Rattus norvegicus
Category: Metabolite Pathway / Metabolic
Propagated by homology from SMP0357188

## Description
Cardiolipin (CL) is an important component of the inner mitochondrial membrane where it constitutes about 20% of the total lipid composition. It is essential for the optimal function of numerous enzymes that are involved in mitochondrial energy metabolism (Wikipedia). Cardiolipin biosynthesis occurs mainly in the mitochondria, but there also exists an alternative synthesis route for CDP-diacylglycerol that takes place in the endoplasmic reticulum. This second route may supplement this pathway. All membrane-localized enzymes are coloured dark green in the image. First, dihydroxyacetone phosphate (or glycerone phosphate) from glycolysis is used by the cytosolic enzyme glycerol-3-phosphate dehydrogenase [NAD(+)] to synthesize sn-glycerol 3-phosphate. Second, the mitochondrial outer membrane enzyme glycerol-3-phosphate acyltransferase esterifies an acyl-group to the sn-1 position of sn-glycerol 3-phosphate to form 1-acyl-sn-glycerol 3-phosphate (lysophosphatidic acid or LPA). Third, the enzyme 1-acyl-sn-glycerol-3-phosphate acyltransferase converts LPA into phosphatidic acid (PA or 1,2-diacyl-sn-glycerol 3-phosphate) by esterifying an acyl-group to the sn-2 position of the glycerol backbone. PA is then transferred to the inner mitochondrial membrane to continue cardiolipin synthesis. Fourth, magnesium-dependent phosphatidate cytidylyltransferase catalyzes the conversion of PA into CDP-diacylglycerol. Fifth, CDP-diacylglycerol--glycerol-3-phosphate 3-phosphatidyltransferase synthesizes phosphatidylglycerophosphate (PGP). Sixth, phosphatidylglycerophosphatase and protein-tyrosine phosphatase dephosphorylates PGP to form phosphatidylglycerol (PG). Last, cardiolipin synthase catalyzes the synthesis of cardiolipin by transferring a phosphatidyl group from a second CDP-diacylglycerol to PG. It requires a divalent metal cation cofactor.

## References
PMID 15057822, PMID 22673903, PMID 15489334, PMID 15632090